bacterial bioluminescence in an organism or community that the file does not name
Subsystem of Rectum.out.p_ctg.gfa.seq.fa.len.circular.fa.121 (ParkinsonLab/ChickenGIT_modeling), a genome-scale metabolic model of an organism or community that the file does not name. It holds 6 reactions and 1 gene.

1. Dodecanoyl-[acyl-carrier-protein] hydrolase, EC 3.1.2.21
   H2O + Dodecanoyl-ACP → H+ + ACP + ddca  (cytosol)
   Genes: Rectum_out_p_ctg_gfa_seq_fa_len_circular_552596_550383

2. fatty-acyl-ACP hydrolase, EC 3.1.2.14
   H2O + Decanoyl-ACP → H+ + ACP + Decanoate  (cytosol)

3. fatty-acyl-ACP hydrolase, EC 3.1.2.14
   H2O + Myristoyl-ACP → H+ + ACP + Myristic acid  (cytosol)

4. fatty-acyl-ACP hydrolase, EC 3.1.2.14
   H2O + Octanoyl-ACP → H+ + ACP + octanoate  (cytosol)

5. fatty-acyl-ACP hydrolase, EC 3.1.2.14
   H2O + Octadecanoyl-ACP → H+ + ACP + ocdca  (cytosol)

6. RXN-9548, EC 3.1.2.14
   H2O + Stearoyl-[acyl-carrier protein] → H+ + ACP + ocdca  (cytosol)